One subsystem of Model Exported from COBRA Toolbox (emilpaulitz/PCM), a genome-scale metabolic model of an organism or community that the file does not name: 210 reactions (part 2 of 2).

99. SLIME reaction
   [GL0301] TG(18:1(9Z)/18:2(9Z,12Z)/18:0) [plastoglobuli] => FA 18:0 chain [chloroplast] + FA 18:1(9Z) chain [chloroplast] + FA 18:2(9Z,12Z) chain [chloroplast] + TG backbone [chloroplast]

100. SLIME reaction
   [GL0301] TG(18:2(9Z,12Z)/18:2(9Z,12Z)/18:0) [plastoglobuli] => FA 18:0 chain [chloroplast] + 2 FA 18:2(9Z,12Z) chain [chloroplast] + TG backbone [chloroplast]

101. SLIME reaction
   [GL0301] TG(18:1(9Z)/18:2(9Z,12Z)/18:1(9Z)) [plastoglobuli] => 2 FA 18:1(9Z) chain [chloroplast] + FA 18:2(9Z,12Z) chain [chloroplast] + TG backbone [chloroplast]

102. SLIME reaction
   [GL0301] TG(18:2(9Z,12Z)/18:3(9Z,12Z,15Z)/18:0) [plastoglobuli] => FA 18:0 chain [chloroplast] + FA 18:2(9Z,12Z) chain [chloroplast] + FA 18:3(9Z,12Z,15Z) chain [chloroplast] + TG backbone [chloroplast]

103. SLIME reaction
   [GL0301] TG(18:1(9Z)_18:2(9Z,12Z)_18:2(9Z,12Z)) [plastoglobuli] => FA 18:1(9Z) chain [chloroplast] + 2 FA 18:2(9Z,12Z) chain [chloroplast] + TG backbone [chloroplast]

104. SLIME reaction
   [GL0301] TG(18:3(9Z,12Z,15Z)/18:3(9Z,12Z,15Z)/18:0) [plastoglobuli] => FA 18:0 chain [chloroplast] + 2 FA 18:3(9Z,12Z,15Z) chain [chloroplast] + TG backbone [chloroplast]

105. SLIME reaction
   [GL0301] TG(18:1(9Z)_18:2(9Z,12Z)_18:3(9Z,12Z,15Z)) [plastoglobuli] => FA 18:1(9Z) chain [chloroplast] + FA 18:2(9Z,12Z) chain [chloroplast] + FA 18:3(9Z,12Z,15Z) chain [chloroplast] + TG backbone [chloroplast]

106. SLIME reaction
   [GL0301] TG(18:2(9Z,12Z)/18:2(9Z,12Z)/18:2(9Z,12Z)) [plastoglobuli] => 3 FA 18:2(9Z,12Z) chain [chloroplast] + TG backbone [chloroplast]

107. SLIME reaction
   [GL0301] TG(18:3(9Z,12Z,15Z)/18:3(9Z,12Z,15Z)/18:1(9Z)) [plastoglobuli] => FA 18:1(9Z) chain [chloroplast] + 2 FA 18:3(9Z,12Z,15Z) chain [chloroplast] + TG backbone [chloroplast]

108. SLIME reaction
   [GL0301] TG(18:2(9Z,12Z)_18:2(9Z,12Z)_18:3(9Z,12Z,15Z)) [plastoglobuli] => 2 FA 18:2(9Z,12Z) chain [chloroplast] + FA 18:3(9Z,12Z,15Z) chain [chloroplast] + TG backbone [chloroplast]

109. SLIME reaction
   [GL0301] TG(18:2(9Z,12Z)_18:3(9Z,12Z,15Z)_18:3(9Z,12Z,15Z)) [plastoglobuli] => FA 18:2(9Z,12Z) chain [chloroplast] + 2 FA 18:3(9Z,12Z,15Z) chain [chloroplast] + TG backbone [chloroplast]

110. SLIME reaction
   [GL0301] TG(18:3(9Z,12Z,15Z)/18:3(9Z,12Z,15Z)/18:3(9Z,12Z,15Z)) [plastoglobuli] => 3 FA 18:3(9Z,12Z,15Z) chain [chloroplast] + TG backbone [chloroplast]

111. SLIME reaction
   [GP1301] CDP-DG(18:1(9Z)/16:0), prokaryotic [chloroplastMembrane] => FA 16:0 chain [chloroplast] + FA 18:1(9Z) chain [chloroplast] + CDP-DG C34 backbone [chloroplast]

112. SLIME reaction
   [FA0101] FA 16:1(7Z) [chloroplastMembrane] => FA 16:1(7Z) chain [chloroplast] + fatty acid backbone [chloroplast]

113. SLIME reaction
   [FA0101] FA 16:2(7Z,10Z) [chloroplastMembrane] => FA 16:2(7Z,10Z) chain [chloroplast] + fatty acid backbone [chloroplast]

114. SLIME reaction
   [FA0101] FA 16:3(7Z,10Z,13Z) [chloroplastMembrane] => FA 16:3(7Z,10Z,13Z) chain [chloroplast] + fatty acid backbone [chloroplast]

115. SLIME reaction
   [FA0101] FA 18:2(9Z,12Z) [chloroplastMembrane] => FA 18:2(9Z,12Z) chain [chloroplast] + fatty acid backbone [chloroplast]

116. SLIME reaction
   [FA0101] FA 18:3(9Z,12Z,15Z) [chloroplastMembrane] => FA 18:3(9Z,12Z,15Z) chain [chloroplast] + fatty acid backbone [chloroplast]

117. SLIME reaction
   [GP1001] PA(18:1(9Z)/16:0), prokaryotic [chloroplastMembrane] => FA 16:0 chain [chloroplast] + FA 18:1(9Z) chain [chloroplast] + PA backbone [chloroplast]

118. SLIME reaction
   PA backbone + PA backbone + PA backbone => PA backbone  (chloroplast)

119. SLIME reaction
   [GP1001] PA(16:0/18:2(9Z,12Z)), eukaryotic [chloroplastMembrane] => FA 16:0 chain [chloroplast] + FA 18:2(9Z,12Z) chain [chloroplast] + PA backbone [chloroplast]

120. SLIME reaction
   [GP0101] PC(16:0/18:2(9Z,12Z)) [outerChloroplastEnvelopeMembrane] => FA 16:0 chain [chloroplast] + FA 18:2(9Z,12Z) chain [chloroplast] + PC backbone [chloroplast]

121. SLIME reaction
   PC backbone + PC backbone => PC backbone  (chloroplast)

122. SLIME reaction
   [GP0101] PC(18:1(9Z)_18:2(9Z,12Z)) [outerChloroplastEnvelopeMembrane] => FA 18:1(9Z) chain [chloroplast] + FA 18:2(9Z,12Z) chain [chloroplast] + PC backbone [chloroplast]

123. SLIME reaction
   [GP0101] PC(18:2(9Z,12Z)/18:2(9Z,12Z)) [outerChloroplastEnvelopeMembrane] => 2 FA 18:2(9Z,12Z) chain [chloroplast] + PC backbone [chloroplast]

124. SLIME reaction
   [PR010401] Chlorophyll_a => Chlorophyll backbone + Chlorophyll-a chain + Phytyl chain  (chloroplast)

125. SLIME reaction
   [PR010401] Chlorophyll_b => Chlorophyll backbone + Chlorophyll-b chain + Phytyl chain  (chloroplast)

126. SLIME reaction
   [GL0201] DG(16:0/16:0) [chloroplastMembrane] => 2 FA 16:0 chain [chloroplast] + DG backbone [chloroplast]

127. SLIME reaction
   DG backbone + DG backbone + DG backbone => DG backbone  (chloroplast)

128. SLIME reaction
   [GL0201] DG(16:1(7Z)_16:0) [chloroplastMembrane] => FA 16:0 chain [chloroplast] + FA 16:1(7Z) chain [chloroplast] + DG backbone [chloroplast]

129. SLIME reaction
   [GL0201] DG(16:1(7Z)/16:1(7Z)) [chloroplastMembrane] => 2 FA 16:1(7Z) chain [chloroplast] + DG backbone [chloroplast]

130. SLIME reaction
   [GL0201] DG(16:1(7Z)_16:2(7Z,10Z)) [chloroplastMembrane] => FA 16:1(7Z) chain [chloroplast] + FA 16:2(7Z,10Z) chain [chloroplast] + DG backbone [chloroplast]

131. SLIME reaction
   [GL0201] DG(16:2(7Z,10Z)/16:2(7Z,10Z)) [chloroplastMembrane] => 2 FA 16:2(7Z,10Z) chain [chloroplast] + DG backbone [chloroplast]

132. SLIME reaction
   [GL0201] DG(16:2(7Z,10Z)/16:3(7Z,10Z,13Z)) [chloroplastMembrane] => FA 16:2(7Z,10Z) chain [chloroplast] + FA 16:3(7Z,10Z,13Z) chain [chloroplast] + DG backbone [chloroplast]

133. SLIME reaction
   [GL0201] DG(18:1(9Z)_18:2(9Z,12Z)) [chloroplastMembrane] => FA 18:1(9Z) chain [chloroplast] + FA 18:2(9Z,12Z) chain [chloroplast] + DG backbone [chloroplast]

134. SLIME reaction
   [GL0201] DG(18:2(9Z,12Z)/18:2(9Z,12Z)) [chloroplastMembrane] => 2 FA 18:2(9Z,12Z) chain [chloroplast] + DG backbone [chloroplast]

135. SLIME reaction
   [GL0201] DG(18:2(9Z,12Z)_18:3(9Z,12Z,15Z)) [chloroplastMembrane] => FA 18:2(9Z,12Z) chain [chloroplast] + FA 18:3(9Z,12Z,15Z) chain [chloroplast] + DG backbone [chloroplast]

136. SLIME reaction
   [GL0201] DG(18:3(9Z,12Z,15Z)/18:3(9Z,12Z,15Z)) [chloroplastMembrane] => 2 FA 18:3(9Z,12Z,15Z) chain [chloroplast] + DG backbone [chloroplast]

137. SLIME reaction
   [GL0201] DG(16:0/18:2(9Z,12Z)), eukaryotic [chloroplastMembrane] => FA 16:0 chain [chloroplast] + FA 18:2(9Z,12Z) chain [chloroplast] + DG backbone [chloroplast]

138. SLIME reaction
   [GL0201] DG(16:0/18:3(9Z,12Z,15Z)), eukaryotic [chloroplastMembrane] => FA 16:0 chain [chloroplast] + FA 18:3(9Z,12Z,15Z) chain [chloroplast] + DG backbone [chloroplast]

139. SLIME reaction
   [GL0201] DG(18:1(9Z)/16:0), prokaryotic [chloroplastMembrane] => FA 16:0 chain [chloroplast] + FA 18:1(9Z) chain [chloroplast] + DG backbone [chloroplast]

140. SLIME reaction
   [GL0201] DG(18:1(9Z)/16:1(7Z)), prokaryotic [chloroplastMembrane] => FA 16:1(7Z) chain [chloroplast] + FA 18:1(9Z) chain [chloroplast] + DG backbone [chloroplast]

141. SLIME reaction
   [GL0201] DG(18:1(9Z)/16:2(7Z,10Z)), prokaryotic [chloroplastMembrane] => FA 16:2(7Z,10Z) chain [chloroplast] + FA 18:1(9Z) chain [chloroplast] + DG backbone [chloroplast]

142. SLIME reaction
   [GL0201] DG(18:2(9Z,12Z)/16:1(7Z)), prokaryotic [chloroplastMembrane] => FA 16:1(7Z) chain [chloroplast] + FA 18:2(9Z,12Z) chain [chloroplast] + DG backbone [chloroplast]

143. SLIME reaction
   [GL0201] DG(18:2(9Z,12Z)/16:2(7Z,10Z)), prokaryotic [chloroplastMembrane] => FA 16:2(7Z,10Z) chain [chloroplast] + FA 18:2(9Z,12Z) chain [chloroplast] + DG backbone [chloroplast]

144. SLIME reaction
   [GL0201] DG(18:2(9Z,12Z)/16:3(7Z,10Z,13Z)), prokaryotic [chloroplastMembrane] => FA 16:3(7Z,10Z,13Z) chain [chloroplast] + FA 18:2(9Z,12Z) chain [chloroplast] + DG backbone [chloroplast]

145. SLIME reaction
   [GL0201] DG(18:3(9Z,12Z,15Z)/16:2(7Z,10Z)), prokaryotic [chloroplastMembrane] => FA 16:2(7Z,10Z) chain [chloroplast] + FA 18:3(9Z,12Z,15Z) chain [chloroplast] + DG backbone [chloroplast]

146. SLIME reaction
   [GL0201] DG(18:3(9Z,12Z,15Z)/16:3(7Z,10Z,13Z)), prokaryotic [chloroplastMembrane] => FA 16:3(7Z,10Z,13Z) chain [chloroplast] + FA 18:3(9Z,12Z,15Z) chain [chloroplast] + DG backbone [chloroplast]

147. SLIME reaction
   [GL0501] DGDG(16:0/16:0) [chloroplastMembrane] => 2 FA 16:0 chain [chloroplast] + DGDG C32 backbone [chloroplast]

148. SLIME reaction
   DGDG C32 backbone + DGDG C34 backbone + DGDG C36 backbone => DGDG backbone  (chloroplast)

149. SLIME reaction
   [GL0501] DGDG(16:0_16:1(7Z)) [chloroplastMembrane] => FA 16:0 chain [chloroplast] + FA 16:1(7Z) chain [chloroplast] + DGDG C32 backbone [chloroplast]

150. SLIME reaction
   [GL0501] DGDG(16:1(7Z)/16:1(7Z)) [chloroplastMembrane] => 2 FA 16:1(7Z) chain [chloroplast] + DGDG C32 backbone [chloroplast]

151. SLIME reaction
   [GL0501] DGDG(16:1(7Z)_16:2(7Z,10Z)) [chloroplastMembrane] => FA 16:1(7Z) chain [chloroplast] + FA 16:2(7Z,10Z) chain [chloroplast] + DGDG C32 backbone [chloroplast]

152. SLIME reaction
   [GL0501] DGDG(16:2(7Z,10Z)/16:2(7Z,10Z)) [chloroplastMembrane] => 2 FA 16:2(7Z,10Z) chain [chloroplast] + DGDG C32 backbone [chloroplast]

153. SLIME reaction
   [GL0501] DGDG(16:2(7Z,10Z)/16:3(7Z,10Z,13Z)) [chloroplastMembrane] => FA 16:2(7Z,10Z) chain [chloroplast] + FA 16:3(7Z,10Z,13Z) chain [chloroplast] + DGDG C32 backbone [chloroplast]

154. SLIME reaction
   [GL0501] DGDG(18:1(9Z)_18:2(9Z,12Z)) [chloroplastMembrane] => FA 18:1(9Z) chain [chloroplast] + FA 18:2(9Z,12Z) chain [chloroplast] + DGDG C36 backbone [chloroplast]

155. SLIME reaction
   [GL0501] DGDG(18:2(9Z,12Z)/18:2(9Z,12Z)) [chloroplastMembrane] => 2 FA 18:2(9Z,12Z) chain [chloroplast] + DGDG C36 backbone [chloroplast]

156. SLIME reaction
   [GL0501] DGDG(18:2(9Z,12Z)_18:3(9Z,12Z,15Z)) [chloroplastMembrane] => FA 18:2(9Z,12Z) chain [chloroplast] + FA 18:3(9Z,12Z,15Z) chain [chloroplast] + DGDG C36 backbone [chloroplast]

157. SLIME reaction
   [GL0501] DGDG(18:3(9Z,12Z,15Z)/18:3(9Z,12Z,15Z)) [chloroplastMembrane] => 2 FA 18:3(9Z,12Z,15Z) chain [chloroplast] + DGDG C36 backbone [chloroplast]

158. SLIME reaction
   [GL0501] DGDG(16:0/18:2(9Z,12Z)), eukaryotic [chloroplastMembrane] => FA 16:0 chain [chloroplast] + FA 18:2(9Z,12Z) chain [chloroplast] + DGDG C34 backbone [chloroplast]

159. SLIME reaction
   [GL0501] DGDG(16:0/18:3(9Z,12Z,15Z)), eukaryotic [chloroplastMembrane] => FA 16:0 chain [chloroplast] + FA 18:3(9Z,12Z,15Z) chain [chloroplast] + DGDG C34 backbone [chloroplast]

160. SLIME reaction
   [GL0501] DGDG(18:1(9Z)/16:0), prokaryotic [chloroplastMembrane] => FA 16:0 chain [chloroplast] + FA 18:1(9Z) chain [chloroplast] + DGDG C34 backbone [chloroplast]

161. SLIME reaction
   [GL0501] DGDG(18:1(9Z)/16:1(7Z)), prokaryotic [chloroplastMembrane] => FA 16:1(7Z) chain [chloroplast] + FA 18:1(9Z) chain [chloroplast] + DGDG C34 backbone [chloroplast]

162. SLIME reaction
   [GL0501] DGDG(18:2(9Z,12Z)/16:0), prokaryotic [chloroplastMembrane] => FA 16:0 chain [chloroplast] + FA 18:2(9Z,12Z) chain [chloroplast] + DGDG C34 backbone [chloroplast]

163. SLIME reaction
   [GL0501] DGDG(18:2(9Z,12Z)/16:1(7Z)), prokaryotic [chloroplastMembrane] => FA 16:1(7Z) chain [chloroplast] + FA 18:2(9Z,12Z) chain [chloroplast] + DGDG C34 backbone [chloroplast]

164. SLIME reaction
   [GL0501] DGDG(18:1(9Z)/16:2(7Z,10Z)), prokaryotic [chloroplastMembrane] => FA 16:2(7Z,10Z) chain [chloroplast] + FA 18:1(9Z) chain [chloroplast] + DGDG C34 backbone [chloroplast]

165. SLIME reaction
   [GL0501] DGDG(18:3(9Z,12Z,15Z)/16:0), prokaryotic [chloroplastMembrane] => FA 16:0 chain [chloroplast] + FA 18:3(9Z,12Z,15Z) chain [chloroplast] + DGDG C34 backbone [chloroplast]

166. SLIME reaction
   [GL0501] DGDG(18:2(9Z,12Z)/16:2(7Z,10Z)), prokaryotic [chloroplastMembrane] => FA 16:2(7Z,10Z) chain [chloroplast] + FA 18:2(9Z,12Z) chain [chloroplast] + DGDG C34 backbone [chloroplast]

167. SLIME reaction
   [GL0501] DGDG(18:2(9Z,12Z)/16:3(7Z,10Z,13Z)), prokaryotic [chloroplastMembrane] => FA 16:3(7Z,10Z,13Z) chain [chloroplast] + FA 18:2(9Z,12Z) chain [chloroplast] + DGDG C34 backbone [chloroplast]

168. SLIME reaction
   [GL0501] DGDG(18:3(9Z,12Z,15Z)/16:2(7Z,10Z)), prokaryotic [chloroplastMembrane] => FA 16:2(7Z,10Z) chain [chloroplast] + FA 18:3(9Z,12Z,15Z) chain [chloroplast] + DGDG C34 backbone [chloroplast]

169. SLIME reaction
   [GL0501] DGDG(18:3(9Z,12Z,15Z)/16:3(7Z,10Z,13Z)), prokaryotic [chloroplastMembrane] => FA 16:3(7Z,10Z,13Z) chain [chloroplast] + FA 18:3(9Z,12Z,15Z) chain [chloroplast] + DGDG C34 backbone [chloroplast]

170. SLIME reaction
   [FA0101] FA 16:0 [outerChloroplastEnvelopeMembrane] => FA 16:0 chain [chloroplast] + fatty acid backbone [chloroplast]

171. SLIME reaction
   [FA0101] FA 18:0 [outerChloroplastEnvelopeMembrane] => FA 18:0 chain [chloroplast] + fatty acid backbone [chloroplast]

172. SLIME reaction
   [FA0101] FA 18:1(9Z) [outerChloroplastEnvelopeMembrane] => FA 18:1(9Z) chain [chloroplast] + fatty acid backbone [chloroplast]

173. SLIME reaction
   [GP1005] LPA(16:0/0:0) [chloroplastMembrane] => FA 16:0 chain [chloroplast] + LPA backbone [chloroplast]

174. SLIME reaction
   [GP1005] LPA(18:1(9Z)/0:0), prokaryotic [chloroplastMembrane] => FA 18:1(9Z) chain [chloroplast] + LPA backbone [chloroplast]

175. SLIME reaction
   [GL0501] MGDG(16:0/16:0) [chloroplastMembrane] => 2 FA 16:0 chain [chloroplast] + MGDG C32 backbone [chloroplast]

176. SLIME reaction
   MGDG C32 backbone + MGDG C34 backbone + MGDG C36 backbone => MGDG backbone  (chloroplast)

177. SLIME reaction
   [GL0501] MGDG(16:0/16:1(7Z)) [chloroplastMembrane] => FA 16:0 chain [chloroplast] + FA 16:1(7Z) chain [chloroplast] + MGDG C32 backbone [chloroplast]

178. SLIME reaction
   [GL0501] MGDG(16:1(7Z)/16:1(7Z)) [chloroplastMembrane] => 2 FA 16:1(7Z) chain [chloroplast] + MGDG C32 backbone [chloroplast]

179. SLIME reaction
   [GL0501] MGDG(16:0/16:2(7Z,10Z)) [chloroplastMembrane] => FA 16:0 chain [chloroplast] + FA 16:2(7Z,10Z) chain [chloroplast] + MGDG C32 backbone [chloroplast]

180. SLIME reaction
   [GL0501] MGDG(16:1(7Z)/16:2(7Z,10Z)) [chloroplastMembrane] => FA 16:1(7Z) chain [chloroplast] + FA 16:2(7Z,10Z) chain [chloroplast] + MGDG C32 backbone [chloroplast]

181. SLIME reaction
   [GL0501] MGDG(16:0/16:3(7Z,10Z,13Z)) [chloroplastMembrane] => FA 16:0 chain [chloroplast] + FA 16:3(7Z,10Z,13Z) chain [chloroplast] + MGDG C32 backbone [chloroplast]

182. SLIME reaction
   [GL0501] MGDG(16:2(7Z,10Z)/16:2(7Z,10Z)) [chloroplastMembrane] => 2 FA 16:2(7Z,10Z) chain [chloroplast] + MGDG C32 backbone [chloroplast]

183. SLIME reaction
   [GL0501] MGDG(16:2(7Z,10Z)/16:3(7Z,10Z,13Z)) [chloroplastMembrane] => FA 16:2(7Z,10Z) chain [chloroplast] + FA 16:3(7Z,10Z,13Z) chain [chloroplast] + MGDG C32 backbone [chloroplast]

184. SLIME reaction
   [GL0501] MGDG(18:0/18:2(9Z,12Z)) [chloroplastMembrane] => FA 18:0 chain [chloroplast] + FA 18:2(9Z,12Z) chain [chloroplast] + MGDG C36 backbone [chloroplast]

185. SLIME reaction
   [GL0501] MGDG(18:0/18:3(9Z,12Z,15Z)) [chloroplastMembrane] => FA 18:0 chain [chloroplast] + FA 18:3(9Z,12Z,15Z) chain [chloroplast] + MGDG C36 backbone [chloroplast]

186. SLIME reaction
   [GL0501] MGDG(18:1(9Z)/18:2(9Z,12Z)) [chloroplastMembrane] => FA 18:1(9Z) chain [chloroplast] + FA 18:2(9Z,12Z) chain [chloroplast] + MGDG C36 backbone [chloroplast]

187. SLIME reaction
   [GL0501] MGDG(18:1(9Z)/18:3(9Z,12Z,15Z)) [chloroplastMembrane] => FA 18:1(9Z) chain [chloroplast] + FA 18:3(9Z,12Z,15Z) chain [chloroplast] + MGDG C36 backbone [chloroplast]

188. SLIME reaction
   [GL0501] MGDG(18:2(9Z,12Z)/18:2(9Z,12Z)) [chloroplastMembrane] => 2 FA 18:2(9Z,12Z) chain [chloroplast] + MGDG C36 backbone [chloroplast]

189. SLIME reaction
   [GL0501] MGDG(18:2(9Z,12Z)_18:3(9Z,12Z,15Z)) [chloroplastMembrane] => FA 18:2(9Z,12Z) chain [chloroplast] + FA 18:3(9Z,12Z,15Z) chain [chloroplast] + MGDG C36 backbone [chloroplast]

190. SLIME reaction
   [GL0501] MGDG(18:3(9Z,12Z,15Z)/18:3(9Z,12Z,15Z)) [chloroplastMembrane] => 2 FA 18:3(9Z,12Z,15Z) chain [chloroplast] + MGDG C36 backbone [chloroplast]

191. SLIME reaction
   [GL0501] MGDG(16:0/18:2(9Z,12Z)), eukaryotic [chloroplastMembrane] => FA 16:0 chain [chloroplast] + FA 18:2(9Z,12Z) chain [chloroplast] + MGDG C34 backbone [chloroplast]

192. SLIME reaction
   [GL0501] MGDG(16:0/18:3(9Z,12Z,15Z)), eukaryotic [chloroplastMembrane] => FA 16:0 chain [chloroplast] + FA 18:3(9Z,12Z,15Z) chain [chloroplast] + MGDG C34 backbone [chloroplast]

193. SLIME reaction
   [GL0501] MGDG(18:1(9Z)/16:0), prokaryotic [chloroplastMembrane] => FA 16:0 chain [chloroplast] + FA 18:1(9Z) chain [chloroplast] + MGDG C34 backbone [chloroplast]

194. SLIME reaction
   [GL0501] MGDG(18:1(9Z)/16:1(7Z)), prokaryotic [chloroplastMembrane] => FA 16:1(7Z) chain [chloroplast] + FA 18:1(9Z) chain [chloroplast] + MGDG C34 backbone [chloroplast]

195. SLIME reaction
   [GL0501] MGDG(18:0/16:2(7Z,10Z)), prokaryotic [chloroplastMembrane] => FA 16:2(7Z,10Z) chain [chloroplast] + FA 18:0 chain [chloroplast] + MGDG C34 backbone [chloroplast]

196. SLIME reaction
   [GL0501] MGDG(18:2(9Z,12Z)/16:1(7Z)), prokaryotic [chloroplastMembrane] => FA 16:1(7Z) chain [chloroplast] + FA 18:2(9Z,12Z) chain [chloroplast] + MGDG C34 backbone [chloroplast]

197. SLIME reaction
   [GL0501] MGDG(18:1(9Z)/16:2(7Z,10Z)), prokaryotic [chloroplastMembrane] => FA 16:2(7Z,10Z) chain [chloroplast] + FA 18:1(9Z) chain [chloroplast] + MGDG C34 backbone [chloroplast]

198. SLIME reaction
   [GL0501] MGDG(18:0/16:3(7Z,10Z,13Z)), prokaryotic [chloroplastMembrane] => FA 16:3(7Z,10Z,13Z) chain [chloroplast] + FA 18:0 chain [chloroplast] + MGDG C34 backbone [chloroplast]

199. SLIME reaction
   [GL0501] MGDG(18:2(9Z,12Z)/16:2(7Z,10Z)), prokaryotic [chloroplastMembrane] => FA 16:2(7Z,10Z) chain [chloroplast] + FA 18:2(9Z,12Z) chain [chloroplast] + MGDG C34 backbone [chloroplast]

200. SLIME reaction
   [GL0501] MGDG(18:1(9Z)/16:3(7Z,10Z,13Z)), prokaryotic [chloroplastMembrane] => FA 16:3(7Z,10Z,13Z) chain [chloroplast] + FA 18:1(9Z) chain [chloroplast] + MGDG C34 backbone [chloroplast]

201. SLIME reaction
   [GL0501] MGDG(18:2(9Z,12Z)/16:3(7Z,10Z,13Z)), prokaryotic [chloroplastMembrane] => FA 16:3(7Z,10Z,13Z) chain [chloroplast] + FA 18:2(9Z,12Z) chain [chloroplast] + MGDG C34 backbone [chloroplast]

202. SLIME reaction
   [GL0501] MGDG(18:3(9Z,12Z,15Z)/16:2(7Z,10Z)), prokaryotic [chloroplastMembrane] => FA 16:2(7Z,10Z) chain [chloroplast] + FA 18:3(9Z,12Z,15Z) chain [chloroplast] + MGDG C34 backbone [chloroplast]

203. SLIME reaction
   [GL0501] MGDG(18:3(9Z,12Z,15Z)/16:3(7Z,10Z,13Z)), prokaryotic [chloroplastMembrane] => FA 16:3(7Z,10Z,13Z) chain [chloroplast] + FA 18:3(9Z,12Z,15Z) chain [chloroplast] + MGDG C34 backbone [chloroplast]

204. SLIME reaction
   [GL0401] MGMG(0:0/16:2(7Z,10Z)) => FA 16:2(7Z,10Z) chain + MGMG backbone  (chloroplast)

205. SLIME reaction
   [GL0401] MGMG(0:0/16:3(7Z,10Z,13Z)) => FA 16:3(7Z,10Z,13Z) chain + MGMG backbone  (chloroplast)

206. SLIME reaction
   [GL0401] MGMG(0:0/18:2(9Z,12Z)) => FA 18:2(9Z,12Z) chain + MGMG backbone  (chloroplast)

207. SLIME reaction
   [GL0401] MGMG(0:0/18:3(9Z,12Z,15Z)) => FA 18:3(9Z,12Z,15Z) chain + MGMG backbone  (chloroplast)

208. SLIME reaction
   [GP1001] PA(16:0/16:0) [chloroplastMembrane] => 2 FA 16:0 chain [chloroplast] + PA backbone [chloroplast]

209. SLIME reaction
   [GP1001] PA(18:1(9Z)_18:2(9Z,12Z)) [chloroplastMembrane] => FA 18:1(9Z) chain [chloroplast] + FA 18:2(9Z,12Z) chain [chloroplast] + PA backbone [chloroplast]

210. SLIME reaction
   [GP1001] PA(18:2(9Z,12Z)/18:2(9Z,12Z)) [chloroplastMembrane] => 2 FA 18:2(9Z,12Z) chain [chloroplast] + PA backbone [chloroplast]

Subsystem: SLIME pseudo reaction